Pathway: Metabolic pathways - Pseudomonas umsongensis (part 5 of 11)
KEGG pathway pum01100
Organism: Pseudomonas umsongensis (Prokaryotes > Bacteria > other Gammaproteobacteria > Pseudomonas)
The steps and any description are KEGG's general ones. This genome's genes are matched to them by orthology.
Only part of this genome's gene assignments is listed here.

[UDP-L-FucNAc biosynthesis, UDP-GlcNAc => UDP-L-FucNAc (module M00923, complete in this genome)]
1. UDP-N-acetyl-alpha-D-glucosamine <=> UDP-2-acetamido-2,6-dideoxy-beta-L-arabino-hexos-4-ulose. UDP-N-acetyl-alpha-D-glucosamine <=> UDP-2-acetamido-2,6-dideoxy-beta-L-arabino-hexos-4-ulose + H2O (R09697, EC 4.2.1.115). Catalysed by UDP-N-acetylglucosamine 4,6-dehydratase: HGP31_08950.
2. UDP-2-acetamido-2,6-dideoxy-beta-L-arabino-hexos-4-ulose <=> UDP-2-acetamido-2,6-dideoxy-beta-L-lyxo-4-hexulose (R12553, EC 1.1.1.367). Catalysed by UDP-2-acetamido-2,6-beta-L-arabino-hexul-4-ose reductase: HGP31_08955.
3. UDP-2-acetamido-2,6-dideoxy-beta-L-lyxo-4-hexulose <=> UDP-2-acetamido-2,6-dideoxy-beta-L-talose. UDP-2-acetamido-2,6-dideoxy-beta-L-lyxo-4-hexulose + NADPH + H+ <=> UDP-2-acetamido-2,6-dideoxy-beta-L-talose + NADP+ (R12552, EC 1.1.1.367). Catalysed by UDP-2-acetamido-2,6-beta-L-arabino-hexul-4-ose reductase: HGP31_08955.
4. UDP-2-acetamido-2,6-dideoxy-beta-L-talose <=> UDP-N-acetyl-beta-L-fucosamine (R10676, EC 5.1.3.28). Catalysed by UDP-N-acetyl-L-fucosamine synthase: wecB (HGP31_08960).

[Guanine ribonucleotide degradation, GMP => Urate (module M00959, complete in this genome)]
1. GMP <=> Guanosine. GMP + H2O <=> Guanosine + Orthophosphate (R01227, EC 3.1.3.5, 3.1.3.-). Catalysed by 5'-nucleotidase: HGP31_21405; 5'/3'-nucleotidase: surE; GMP/IMP 5'-nucleotidase: yrfG.
2. Guanosine <=> Guanine. Guanosine + Orthophosphate <=> Guanine + alpha-D-Ribose 1-phosphate (R02147, EC 2.4.2.1). Catalysed by purine-nucleoside/S-methyl-5'-thioadenosine phosphorylase / adenosine deaminase: pgeF; purine/pyrimidine-nucleoside phosphorylase: HGP31_23205.
3. Guanine <=> Xanthine. Guanine + H2O <=> Xanthine + Ammonia (R01676, EC 3.5.4.3). Catalysed by guanine deaminase: guaD (HGP31_22595).
4. Xanthine <=> Urate. Reaction R02103 (HGP31_19705, HGP31_19700, xdhA, xdhB, paoA), as in step 7 of module M00958.

[UDP-MurNAc biosynthesis, anhMurNAc => UDP-MurNAc (module M00996, complete in this genome)]
1. 1,6-Anhydro-N-acetyl-beta-muramate <=> N-Acetylmuramic acid 6-phosphate. ATP + 1,6-Anhydro-N-acetyl-beta-muramate + H2O <=> ADP + N-Acetylmuramic acid 6-phosphate (R12755, EC 2.7.1.170). Catalysed by anhydro-N-acetylmuramic acid kinase: HGP31_28335.
2. N-Acetylmuramic acid 6-phosphate <=> N-Acetylmuramate. N-Acetylmuramic acid 6-phosphate + H2O <=> N-Acetylmuramate + Orthophosphate (R11785, EC 3.1.3.105). Catalysed by N-acetyl-D-muramate 6-phosphate phosphatase: mupP (HGP31_08865).
3. N-Acetylmuramate <=> N-Acetylmuramic acid alpha-1-phosphate. N-Acetylmuramate + ATP <=> N-Acetylmuramic acid alpha-1-phosphate + ADP (R11024, EC 2.7.1.221). Catalysed by N-acetylmuramate 1-kinase: HGP31_28480.
4. N-Acetylmuramic acid alpha-1-phosphate <=> UDP-N-acetylmuramate. N-Acetylmuramic acid alpha-1-phosphate + UTP <=> UDP-N-acetylmuramate + Diphosphate (R11025, EC 2.7.7.99). Catalysed by N-acetyl-alpha-D-muramate 1-phosphate uridylyltransferase: HGP31_28475.

[Serine biosynthesis, glycerate-3P => serine (module M00020, complete in this genome)]
1. 3-Phospho-D-glycerate <=> 3-Phosphonooxypyruvate. 3-Phospho-D-glycerate + NAD+ <=> 3-Phosphonooxypyruvate + NADH + H+ (R01513, EC 1.1.1.95). Catalysed by D-3-phosphoglycerate dehydrogenase / 2-oxoglutarate reductase: serA (HGP31_29710).
2. 3-Phosphonooxypyruvate <=> O-Phospho-L-serine. O-Phospho-L-serine + 2-Oxoglutarate <=> 3-Phosphonooxypyruvate + L-Glutamate (R04173, EC 2.6.1.52). Catalysed by phosphoserine aminotransferase: serC.
3. O-Phospho-L-serine <=> L-Serine. O-Phospho-L-serine + H2O <=> L-Serine + Orthophosphate (R00582, EC 3.1.3.3). Catalysed by phosphoserine phosphatase: serB (HGP31_02785); phosphoserine / homoserine phosphotransferase: thrH.

[Phenylalanine biosynthesis, chorismate => phenylpyruvate => phenylalanine (module M00024, complete in this genome)]
1. Chorismate <=> Prephenate (R01715, EC 5.4.99.5). Catalysed by chorismate mutase: HGP31_19900; chorismate mutase / prephenate dehydratase: pheA (HGP31_08895).
2. Prephenate <=> Phenylpyruvate. Prephenate <=> Phenylpyruvate + H2O + CO2 (R01373, EC 4.2.1.51). Catalysed by chorismate mutase / prephenate dehydratase: pheA.
3. Phenylpyruvate <=> L-Phenylalanine. L-Phenylalanine + 2-Oxoglutarate <=> Phenylpyruvate + L-Glutamate (R00694, EC 2.6.1.1, 2.6.1.57, 2.6.1.9). Catalysed by aspartate aminotransferase: HGP31_08105; histidinol-phosphate aminotransferase: HGP31_04545, HGP31_08900; aromatic-amino-acid transaminase: HGP31_21735.

[Tyrosine biosynthesis, chorismate => arogenate => tyrosine (module M00040, complete in this genome)]
1. Chorismate <=> Prephenate. Reaction R01715 (HGP31_19900, pheA), as in step 1 of module M00024.
2. Prephenate <=> L-Arogenate. Oxaloacetate + L-Arogenate <=> L-Aspartate + Prephenate (R01731, EC 2.6.1.57). Catalysed by aromatic-amino-acid transaminase: HGP31_21735.
3. L-Arogenate <=> L-Tyrosine. L-Arogenate + NAD+ <=> L-Tyrosine + CO2 + NADH + H+ (R00732, EC 1.3.1.43). Catalysed by cyclohexadieny/prephenate dehydrogenase / 3-phosphoshikimate 1-carboxyvinyltransferase: HGP31_08905.

[Proline biosynthesis, glutamate => proline (module M00015, complete in this genome)]
1. L-Glutamate <=> L-Glutamyl 5-phosphate. ATP + L-Glutamate <=> ADP + L-Glutamyl 5-phosphate (R00239, EC 2.7.2.11). Catalysed by glutamate 5-kinase: HGP31_26995.
2. L-Glutamyl 5-phosphate <=> L-Glutamate 5-semialdehyde. L-Glutamate 5-semialdehyde + Orthophosphate + NADP+ <=> L-Glutamyl 5-phosphate + NADPH + H+ (R03313, EC 1.2.1.41). Catalysed by glutamate-5-semialdehyde dehydrogenase: HGP31_17480, HGP31_27660.
3. L-Glutamate 5-semialdehyde <=> (S)-1-Pyrroline-5-carboxylate. L-Glutamate 5-semialdehyde <=> (S)-1-Pyrroline-5-carboxylate + H2O (R03314). Non-enzymatic.
4. (S)-1-Pyrroline-5-carboxylate <=> L-Proline. L-Proline + NADP+ <=> (S)-1-Pyrroline-5-carboxylate + NADPH + H+ (R01251, EC 1.5.1.2). Catalysed by pyrroline-5-carboxylate reductase: HGP31_08375, HGP31_29375.

[UDP-Glc biosynthesis, Glc => UDP-Glc (module M00549, complete in this genome)]
1. alpha-D-Glucose <=> alpha-D-Glucose 6-phosphate. ATP + alpha-D-Glucose <=> ADP + alpha-D-Glucose 6-phosphate (R01786, EC 2.7.1.2). Catalysed by glucokinase: HGP31_06505.
2. alpha-D-Glucose 6-phosphate <=> D-Glucose 1-phosphate. D-Glucose 1-phosphate <=> alpha-D-Glucose 6-phosphate (R00959, EC 5.4.2.2). Catalysed by phosphoglucomutase: HGP31_16120; phosphomannomutase / phosphoglucomutase: HGP31_00115, HGP31_09075.
3. D-Glucose 1-phosphate <=> UDP-glucose. UTP + D-Glucose 1-phosphate <=> Diphosphate + UDP-glucose (R00289, EC 2.7.7.9). Catalysed by UTP--glucose-1-phosphate uridylyltransferase: galU (HGP31_16715).

[Betaine biosynthesis, choline => betaine (module M00555, complete in this genome)]
1. Choline <=> Betaine aldehyde. Choline + Acceptor <=> Betaine aldehyde + Reduced acceptor (R01025, EC 1.1.99.1). Catalysed by choline dehydrogenase: betA (HGP31_19995), betA (HGP31_29005).
2. Betaine aldehyde <=> Betaine. Betaine aldehyde + NAD+ + H2O <=> Betaine + NADH + 2 H+ (R02565, EC 1.2.1.8). Catalysed by betaine-aldehyde dehydrogenase: HGP31_25205, betB (HGP31_29000). Alternatively: Betaine aldehyde + NADP+ + H2O <=> Betaine + NADPH + 2 H+ (R02566, EC 1.2.1.8). Catalysed by betaine-aldehyde dehydrogenase: HGP31_25205, betB.

[Dissimilatory nitrate reduction, nitrate => ammonia (module M00530, complete in this genome)]
1. Nitrate <=> Nitrite. Nitrite + Acceptor + H2O <=> Nitrate + Reduced acceptor (R00798, EC 1.7.99.-). Catalysed by nitrate reductase (cytochrome): napA (HGP31_17565). Alternatively: 2 Ferrocytochrome + Nitrate <=> 2 Ferricytochrome + Nitrite + H2O (R03071, EC 1.9.6.1). Catalysed by nitrate reductase (cytochrome): napA.
2. Nitrite <=> Ammonia. Ammonia + 3 NAD+ + 2 H2O <=> Nitrite + 3 NADH + 3 H+ (R00787, EC 1.7.1.15). Catalysed by nitrite reductase (NADH) large subunit: nirB (HGP31_18130); nitrite reductase (NADH) small subunit: nirD (HGP31_18125).

[Phosphatidylethanolamine (PE) biosynthesis, PA => PS => PE (module M00093, complete in this genome)]
1. Phosphatidate <=> CDP-diacylglycerol. CTP + Phosphatidate <=> Diphosphate + CDP-diacylglycerol (R01799, EC 2.7.7.41). Catalysed by phosphatidate cytidylyltransferase: HGP31_05955, HGP31_21665.
2. CDP-diacylglycerol <=> Phosphatidylserine. CDP-diacylglycerol + L-Serine <=> CMP + Phosphatidylserine (R01800, EC 2.7.8.8). Catalysed by CDP-diacylglycerol---serine O-phosphatidyltransferase: pssA (HGP31_14855); CDP-diacylglycerol---serine O-phosphatidyltransferase: pssA (HGP31_26600).
3. Phosphatidylserine <=> Phosphatidylethanolamine. Phosphatidylserine <=> Phosphatidylethanolamine + CO2 (R02055, EC 4.1.1.65). Catalysed by phosphatidylserine decarboxylase: psd (HGP31_02790).

[Arginine biosynthesis, ornithine => arginine (module M00844, complete in this genome)]
1. Carbamoyl phosphate + L-Ornithine <=> L-Citrulline. Carbamoyl phosphate + L-Ornithine <=> Orthophosphate + L-Citrulline (R01398, EC 2.1.3.3). Catalysed by ornithine carbamoyltransferase: HGP31_24825, argF (HGP31_25450).
2. L-Citrulline + L-Aspartate <=> N-(L-Arginino)succinate. ATP + L-Citrulline + L-Aspartate <=> AMP + Diphosphate + N-(L-Arginino)succinate (R01954, EC 6.3.4.5). Catalysed by argininosuccinate synthase: HGP31_25955.
3. N-(L-Arginino)succinate <=> L-Arginine + Fumarate. N-(L-Arginino)succinate <=> Fumarate + L-Arginine (R01086, EC 4.3.2.1). Catalysed by argininosuccinate lyase: argH (HGP31_30175).

[D-Arginine racemization, D-arginine => L-arginine (module M00947, complete in this genome)]
1. D-Arginine <=> 5-Guanidino-2-oxopentanoate. D-Arginine + Acceptor + H2O <=> 5-Guanidino-2-oxopentanoate + Ammonia + Reduced acceptor (R11018, EC 1.4.99.6). Catalysed by D-arginine dehydrogenase: HGP31_04840.
2. 5-Guanidino-2-oxopentanoate <=> L-Arginine. 5-Guanidino-2-oxopentanoate + NADH + H+ + Ammonia <=> L-Arginine + NAD+ + H2O (R11031, EC 1.4.1.25). Catalysed by L-arginine dehydrogenase: HGP31_04845. Alternatively: 5-Guanidino-2-oxopentanoate + NADPH + H+ + Ammonia <=> L-Arginine + NADP+ + H2O (R11032, EC 1.4.1.25). Catalysed by L-arginine dehydrogenase: HGP31_04845.

[Ectoine degradation, ectoine => aspartate (module M00919, complete in this genome)]
1. Ectoine <=> N(alpha)-Acetyl-L-2,4-diaminobutyrate. Ectoine + H2O <=> N(alpha)-Acetyl-L-2,4-diaminobutyrate (R09800, EC 3.5.4.44). Catalysed by ectoine hydrolase: doeA (HGP31_27400).
2. N(alpha)-Acetyl-L-2,4-diaminobutyrate <=> L-2,4-Diaminobutanoate. N(alpha)-Acetyl-L-2,4-diaminobutyrate + H2O <=> L-2,4-Diaminobutanoate + Acetate (R09801, EC 3.5.1.125). Catalysed by N2-acetyl-L-2,4-diaminobutanoate deacetylase: doeB (HGP31_27395).
3. L-2,4-Diaminobutanoate <=> L-Aspartate 4-semialdehyde. L-Glutamate + L-Aspartate 4-semialdehyde <=> 2-Oxoglutarate + L-2,4-Diaminobutanoate (R06977, EC 2.6.1.76). Catalysed by diaminobutyrate-2-oxoglutarate transaminase: HGP31_22425; L-2,4-diaminobutyrate transaminase: HGP31_27380.
4. L-Aspartate 4-semialdehyde <=> L-Aspartate. Reaction R09805.

[UDP-QuiNAc biosynthesis, UDP-GlcNAc => UDP-QuiNAc (module M01009, complete in this genome)]
1. UDP-N-acetyl-alpha-D-glucosamine <=> UDP-2-acetamido-4-dehydro-2,6-dideoxyglucose. UDP-N-acetyl-alpha-D-glucosamine <=> UDP-2-acetamido-4-dehydro-2,6-dideoxyglucose + H2O (R10266, EC 4.2.1.135). Catalysed by UDP-N-acetylglucosamine 4,6-dehydratase: HGP31_08980.
2. UDP-2-acetamido-4-dehydro-2,6-dideoxyglucose <=> UDP-2-acetamido-2,6-dideoxy-alpha-D-glucose. UDP-2-acetamido-4-dehydro-2,6-dideoxyglucose + NADPH + H+ <=> UDP-2-acetamido-2,6-dideoxy-alpha-D-glucose + NADP+ (R12556, EC 1.1.1.426). Catalysed by UDP-N-acetyl-alpha-D-quinovosamine dehydrogenase: HGP31_08970. Alternatively: UDP-2-acetamido-4-dehydro-2,6-dideoxyglucose + NADH + H+ <=> UDP-2-acetamido-2,6-dideoxy-alpha-D-glucose + NAD+ (R12760, EC 1.1.1.426). Catalysed by UDP-N-acetyl-alpha-D-quinovosamine dehydrogenase: HGP31_08970.

[GDP-Man biosynthesis, Fru-6P => GDP-Man (module M01000, complete in this genome)]
1. D-Fructose 6-phosphate <=> D-Mannose 6-phosphate. D-Mannose 6-phosphate <=> D-Fructose 6-phosphate (R00772, EC 5.3.1.8). Catalysed by mannose-1-phosphate guanylyltransferase / mannose-6-phosphate isomerase: HGP31_04920, HGP31_09070.
2. D-Mannose 6-phosphate <=> D-Mannose 1-phosphate (R01818, EC 5.4.2.8). Catalysed by phosphomannomutase / phosphoglucomutase: HGP31_00115, HGP31_09075.
3. D-Mannose 1-phosphate <=> GDP-mannose. GTP + D-Mannose 1-phosphate <=> Diphosphate + GDP-mannose (R00885, EC 2.7.7.13). Catalysed by mannose-1-phosphate guanylyltransferase / mannose-6-phosphate isomerase: HGP31_04920, HGP31_09070.

[GDP-6-deoxy-Tal biosynthesis, GDP-Man => GDP-6-deoxy-Tal (module M01019, complete in this genome)]
1. GDP-mannose <=> GDP-4-dehydro-6-deoxy-D-mannose. GDP-mannose <=> GDP-4-dehydro-6-deoxy-D-mannose + H2O (R00888, EC 4.2.1.47). Catalysed by GDPmannose 4,6-dehydratase: gmd (HGP31_09120).
2. GDP-4-dehydro-6-deoxy-D-mannose <=> GDP-6-deoxy-D-talose. GDP-6-deoxy-D-talose + NAD+ <=> GDP-4-dehydro-6-deoxy-D-mannose + NADH + H+ (R03396, EC 1.1.1.135). Catalysed by GDP-6-deoxy-D-talose 4-dehydrogenase: HGP31_09110. Alternatively: GDP-6-deoxy-D-talose + NADP+ <=> GDP-4-dehydro-6-deoxy-D-mannose + NADPH + H+ (R03398, EC 1.1.1.135). Catalysed by GDP-6-deoxy-D-talose 4-dehydrogenase: HGP31_09110.

[Cysteine biosynthesis, serine => cysteine (module M00021, complete in this genome)]
1. L-Serine <=> O-Acetyl-L-serine. L-Serine + Acetyl-CoA <=> O-Acetyl-L-serine + CoA (R00586, EC 2.3.1.30). Catalysed by serine O-acetyltransferase: HGP31_01525, cysE (HGP31_05315), HGP31_18420.
2. O-Acetyl-L-serine + Hydrogen sulfide <=> L-Cysteine. O-Acetyl-L-serine + Hydrogen sulfide <=> L-Cysteine + Acetate (R00897, EC 2.5.1.47). Catalysed by cysteine synthase: HGP31_06745, cysK (HGP31_07595).

[Glutathione biosynthesis, glutamate => glutathione (module M00118, complete in this genome)]
1. L-Glutamate <=> gamma-L-Glutamyl-L-cysteine. ATP + L-Glutamate + L-Cysteine <=> ADP + Orthophosphate + gamma-L-Glutamyl-L-cysteine (R00894, EC 6.3.2.2). Catalysed by glutamate---cysteine ligase: HGP31_01575; glutamate---cysteine ligase / carboxylate-amine ligase: HGP31_15675.
2. gamma-L-Glutamyl-L-cysteine <=> Glutathione. ATP + gamma-L-Glutamyl-L-cysteine + Glycine <=> ADP + Orthophosphate + Glutathione (R00497, EC 6.3.2.3). Catalysed by glutathione synthase: gshB (HGP31_29320).

[Benzene degradation, benzene => catechol (module M00548, complete in this genome)]
1. Benzene <=> Phenol. Benzene + Oxygen + NADH + H+ <=> Phenol + NAD+ + H2O (R10042, EC 1.14.13.244). Catalysed by phenol/toluene 2-monooxygenase (NADH) P3/A3: HGP31_14980; phenol/toluene 2-monooxygenase (NADH) P1/A1: HGP31_14970; phenol/toluene 2-monooxygenase (NADH) P2/A2: HGP31_14975; phenol/toluene 2-monooxygenase (NADH) P4/A4: HGP31_14985; phenol/toluene 2-monooxygenase (NADH) P5/A5: HGP31_14990; phenol/toluene 2-monooxygenase (NADH) P0/A0: HGP31_14965.
2. Phenol <=> Catechol. Phenol + Oxygen + NADH + H+ <=> Catechol + NAD+ + H2O (R10043, EC 1.14.13.244). Catalysed by phenol/toluene 2-monooxygenase (NADH) P3/A3: HGP31_14980; phenol/toluene 2-monooxygenase (NADH) P1/A1: HGP31_14970; phenol/toluene 2-monooxygenase (NADH) P2/A2: HGP31_14975; phenol/toluene 2-monooxygenase (NADH) P4/A4: HGP31_14985; phenol/toluene 2-monooxygenase (NADH) P5/A5: HGP31_14990; phenol/toluene 2-monooxygenase (NADH) P0/A0: HGP31_14965.

[Anthranilate degradation, anthranilate => catechol (module M00637, complete in this genome)]
1. Anthranilate <=> Catechol. Anthranilate + Oxygen + NADH + H+ <=> Catechol + Ammonia + CO2 + NAD+ (R00823, EC 1.14.12.1). Catalysed by anthranilate 1,2-dioxygenase (deaminating, decarboxylating) large subunit: antA (HGP31_03830); anthranilate 1,2-dioxygenase (deaminating, decarboxylating) small subunit: antB (HGP31_03825); anthranilate 1,2-dioxygenase reductase component: antC (HGP31_03820). Alternatively: Anthranilate + Oxygen + NADPH + H+ <=> Catechol + Ammonia + CO2 + NADP+ (R00825, EC 1.14.12.1). Catalysed by anthranilate 1,2-dioxygenase (deaminating, decarboxylating) large subunit: antA; anthranilate 1,2-dioxygenase (deaminating, decarboxylating) small subunit: antB; anthranilate 1,2-dioxygenase reductase component: antC.

[Proline degradation, proline => glutamate (module M00970, complete in this genome)]
1. L-Proline <=> (S)-1-Pyrroline-5-carboxylate. L-Proline + Quinone <=> (S)-1-Pyrroline-5-carboxylate + Hydroquinone (R01253, EC 1.5.5.2). Catalysed by RHH-type transcriptional regulator, proline utilization regulon repressor / proline dehydrogenase / delta 1-pyrroline-5-carboxylate dehydrogenase: putA (HGP31_02540).
2. (S)-1-Pyrroline-5-carboxylate <=> L-Glutamate 5-semialdehyde. L-Glutamate 5-semialdehyde <=> (S)-1-Pyrroline-5-carboxylate + H2O (R03314). Non-enzymatic.
3. L-Glutamate 5-semialdehyde <=> L-Glutamate. L-Glutamate 5-semialdehyde + NADP+ + H2O <=> L-Glutamate + NADPH + H+ (R13148, EC 1.2.1.88). Catalysed by RHH-type transcriptional regulator, proline utilization regulon repressor / proline dehydrogenase / delta 1-pyrroline-5-carboxylate dehydrogenase: putA.

[UDP-GlcA/GalA biosynthesis, UDP-Glc => UDP-GlcA => UDP-GalA (module M00999, complete in this genome)]
1. UDP-glucose <=> UDP-glucuronate. UDP-glucose + H2O + 2 NAD+ <=> UDP-glucuronate + 2 NADH + 2 H+ (R00286, EC 1.1.1.22). Catalysed by UDPglucose 6-dehydrogenase: HGP31_16000.
2. UDP-glucuronate <=> UDP-D-galacturonate (R01385, EC 5.1.3.6). Catalysed by UDP-glucuronate 4-epimerase: HGP31_17525.

[Cobalamin biosynthesis, anaerobic, uroporphyrinogen III => sirohydrochlorin => cobyrinate a,c-diamide (module M00924, partly present)]
1. Uroporphyrinogen III <=> Precorrin 2. Reaction R03194 (cobA, HGP31_30155), as in step 6 of module M00846.
2. Precorrin 2 <=> Sirohydrochlorin. Reaction R03947 (cobA), as in step 7 of module M00846.
3. Sirohydrochlorin <=> Cobalt-sirohydrochlorin. Reaction R05807.
4. Cobalt-sirohydrochlorin <=> Cobalt-factor III. Cobalt-sirohydrochlorin + S-Adenosyl-L-methionine <=> Cobalt-factor III + S-Adenosyl-L-homocysteine (R05808, EC 2.1.1.151). Catalysed by precorrin-2/cobalt-factor-2 C20-methyltransferase: HGP31_03295.
5. Cobalt-factor III <=> Cobalt-precorrin 4. S-Adenosyl-L-methionine + Cobalt-factor III + Reduced acceptor <=> S-Adenosyl-L-homocysteine + Cobalt-precorrin 4 + Acceptor (R11580, EC 2.1.1.272). Catalysed by cobalt-precorrin 5A hydrolase / cobalt-factor III methyltransferase / precorrin-3B C17-methyltransferase: cobJ (HGP31_03300).
6. Cobalt-precorrin 4 <=> Cobalt-precorrin 5A. Cobalt-precorrin 4 + S-Adenosyl-L-methionine <=> Cobalt-precorrin 5A + S-Adenosyl-L-homocysteine (R05810, EC 2.1.1.271). Catalysed by precorrin-4/cobalt-precorrin-4 C11-methyltransferase: cobM (HGP31_17090).
7. Cobalt-precorrin 5A <=> Cobalt-precorrin 5B. Cobalt-precorrin 5A + H2O <=> Cobalt-precorrin 5B + Acetaldehyde (R07772, EC 3.7.1.12). Catalysed by cobalt-precorrin 5A hydrolase: HGP31_17085; cobalt-precorrin 5A hydrolase / cobalt-factor III methyltransferase / precorrin-3B C17-methyltransferase: cobJ.
8. Cobalt-precorrin 5B <=> Cobalt-precorrin 6. Cobalt-precorrin 5B + S-Adenosyl-L-methionine <=> Cobalt-precorrin 6 + S-Adenosyl-L-homocysteine (R07773, EC 2.1.1.195). Catalysed by cobalt-precorrin-5B (C1)-methyltransferase: HGP31_03270.
9. Cobalt-precorrin 6 <=> Cobalt-dihydro-precorrin 6. Cobalt-precorrin 6 + NADH + H+ <=> Cobalt-dihydro-precorrin 6 + NAD+ (R05812, EC 1.3.1.106). Catalysed by precorrin-6A/cobalt-precorrin-6A reductase: HGP31_03265.
10. Cobalt-dihydro-precorrin 6 <=> Cobalt-precorrin 7. Cobalt-dihydro-precorrin 6 + S-Adenosyl-L-methionine <=> Cobalt-precorrin 7 + S-Adenosyl-L-homocysteine + CO2 (R07774, EC 2.1.1.196). Catalysed by precorrin-6B C5,15-methyltransferase / cobalt-precorrin-6B C5,C15-methyltransferase: cbiE (HGP31_03275).
11. Cobalt-precorrin 7 <=> Cobalt-precorrin 8. Cobalt-precorrin 7 + S-Adenosyl-L-methionine <=> Cobalt-precorrin 8 + S-Adenosyl-L-homocysteine (R07775, EC 2.1.1.289). Catalysed by precorrin-6B C5,15-methyltransferase / cobalt-precorrin-6B C5,C15-methyltransferase: cbiE.
12. Cobalt-precorrin 8 <=> Cobyrinate (R05814, EC 5.4.99.60). Catalysed by precorrin-8X/cobalt-precorrin-8 methylmutase: HGP31_03290.
13. Cobyrinate <=> Cob(II)yrinate a,c diamide. Cobyrinate + 2 L-Glutamine + 2 ATP + 2 H2O <=> Cob(II)yrinate a,c diamide + 2 L-Glutamate + 2 ADP + 2 Orthophosphate (R05815, EC 6.3.5.11). Catalysed by cobyrinic acid a,c-diamide synthase: HGP31_08735.

[Cobalamin biosynthesis, aerobic, uroporphyrinogen III => precorrin 2 => cobyrinate a,c-diamide (module M00925, partly present)]
1. Uroporphyrinogen III <=> Precorrin 2. Reaction R03194 (cobA, HGP31_30155), as in step 6 of module M00846.
2. Precorrin 2 <=> Precorrin 3A. S-Adenosyl-L-methionine + Precorrin 2 <=> S-Adenosyl-L-homocysteine + Precorrin 3A + H+ (R03948, EC 2.1.1.130). Catalysed by precorrin-2/cobalt-factor-2 C20-methyltransferase: HGP31_03295.
3. Precorrin 3A <=> Precorrin 3B. Precorrin 3A + Oxygen + NADH + H+ <=> Precorrin 3B + NAD+ + H2O (R05217, EC 1.14.13.83). Catalysed by precorrin-3B synthase: cobG (HGP31_03285).
4. Precorrin 3B <=> Precorrin 4. S-Adenosyl-L-methionine + Precorrin 3B <=> S-Adenosyl-L-homocysteine + Precorrin 4 (R05180, EC 2.1.1.131). Catalysed by cobalt-precorrin 5A hydrolase / cobalt-factor III methyltransferase / precorrin-3B C17-methyltransferase: cobJ.
5. Precorrin 4 <=> Precorrin 5. S-Adenosyl-L-methionine + Precorrin 4 <=> S-Adenosyl-L-homocysteine + Precorrin 5 (R05181, EC 2.1.1.133). Catalysed by precorrin-4/cobalt-precorrin-4 C11-methyltransferase: cobM.
6. Precorrin 5 <=> Precorrin 6X. Precorrin 6X + Acetate + S-Adenosyl-L-homocysteine <=> Precorrin 5 + S-Adenosyl-L-methionine + H2O (R05219, EC 2.1.1.152). Catalysed by precorrin-6A synthase: HGP31_12620.
7. Precorrin 6X <=> Precorrin 6Y. Precorrin 6Y + NADP+ <=> Precorrin 6X + NADPH + H+ (R05150, EC 1.3.1.54). Catalysed by precorrin-6A/cobalt-precorrin-6A reductase: HGP31_03265.
8. Precorrin 6Y <=> Precorrin 8X. 2 S-Adenosyl-L-methionine + Precorrin 6Y <=> 2 S-Adenosyl-L-homocysteine + Precorrin 8X + CO2 (R05149, EC 2.1.1.132). Catalysed by precorrin-6B C5,15-methyltransferase / cobalt-precorrin-6B C5,C15-methyltransferase: cbiE.
9. Precorrin 8X <=> Hydrogenobyrinate (R05177, EC 5.4.99.61). Catalysed by precorrin-8X/cobalt-precorrin-8 methylmutase: HGP31_03290.
10. Hydrogenobyrinate <=> Hydrogenobyrinate a,c diamide. Hydrogenobyrinate + 2 L-Glutamine + 2 ATP + 2 H2O <=> Hydrogenobyrinate a,c diamide + 2 Orthophosphate + 2 L-Glutamate + 2 ADP (R05224, EC 6.3.5.9). Catalysed by cobyrinic acid a,c-diamide synthase: HGP31_08735.
11. Hydrogenobyrinate a,c diamide <=> Cob(II)yrinate a,c diamide. Hydrogenobyrinate a,c diamide + Cobalt ion + ATP + H2O <=> Cob(II)yrinate a,c diamide + Orthophosphate + ADP + H+ (R05227, EC 6.6.1.2). Catalysed by cobaltochelatase CobN: cobN (HGP31_17065).

[KDO2-lipid A biosynthesis, Raetz pathway, LpxL-LpxM type (module M00060, partly present)]
1. UDP-N-acetyl-alpha-D-glucosamine <=> UDP-3-O-(3-hydroxytetradecanoyl)-N-acetylglucosamine. (3R)-3-Hydroxytetradecanoyl-[acyl-carrier protein] + UDP-N-acetyl-alpha-D-glucosamine <=> Acyl-carrier protein + UDP-3-O-(3-hydroxytetradecanoyl)-N-acetylglucosamine (R04567, EC 2.3.1.129). Catalysed by UDP-N-acetylglucosamine acyltransferase: lpxA (HGP31_05990).
2. UDP-3-O-(3-hydroxytetradecanoyl)-N-acetylglucosamine <=> UDP-3-O-(3-hydroxytetradecanoyl)-D-glucosamine. UDP-3-O-(3-hydroxytetradecanoyl)-N-acetylglucosamine + H2O <=> UDP-3-O-(3-hydroxytetradecanoyl)-D-glucosamine + Acetate (R04587, EC 3.5.1.108). Catalysed by UDP-3-O-[3-hydroxymyristoyl] N-acetylglucosamine deacetylase: HGP31_26040.
3. UDP-3-O-(3-hydroxytetradecanoyl)-D-glucosamine <=> UDP-2,3-bis(3-hydroxytetradecanoyl)glucosamine. UDP-3-O-(3-hydroxytetradecanoyl)-D-glucosamine + (3R)-3-Hydroxytetradecanoyl-[acyl-carrier protein] <=> UDP-2,3-bis(3-hydroxytetradecanoyl)glucosamine + Acyl-carrier protein (R04550, EC 2.3.1.191). Catalysed by UDP-3-O-[3-hydroxymyristoyl] glucosamine N-acyltransferase: lpxD (HGP31_05980).
4. UDP-2,3-bis(3-hydroxytetradecanoyl)glucosamine <=> Lipid X. UDP-2,3-bis(3-hydroxytetradecanoyl)glucosamine + H2O <=> UMP + Lipid X (R04549, EC 3.6.1.54). Catalysed by UDP-2,3-diacylglucosamine hydrolase: lpxH (HGP31_20385).
5. UDP-2,3-bis(3-hydroxytetradecanoyl)glucosamine + Lipid X <=> Lipid A disaccharide. UDP-2,3-bis(3-hydroxytetradecanoyl)glucosamine + Lipid X <=> UDP + Lipid A disaccharide (R04606, EC 2.4.1.182). Catalysed by lipid-A-disaccharide synthase: lpxB (HGP31_05995).
6. Lipid A disaccharide <=> 2,3,2'3'-Tetrakis(3-hydroxytetradecanoyl)-D-glucosaminyl-1,6-beta-D-glucosamine 1,4'-bisphosphate. ATP + Lipid A disaccharide <=> ADP + 2,3,2'3'-Tetrakis(3-hydroxytetradecanoyl)-D-glucosaminyl-1,6-beta-D-glucosamine 1,4'-bisphosphate (R04657, EC 2.7.1.130). Catalysed by tetraacyldisaccharide 4'-kinase: HGP31_24020.
7. 2,3,2'3'-Tetrakis(3-hydroxytetradecanoyl)-D-glucosaminyl-1,6-beta-D-glucosamine 1,4'-bisphosphate <=> 3-Deoxy-D-manno-octulosonyl-lipid IV(A). 2,3,2'3'-Tetrakis(3-hydroxytetradecanoyl)-D-glucosaminyl-1,6-beta-D-glucosamine 1,4'-bisphosphate + CMP-3-deoxy-D-manno-octulosonate <=> 3-Deoxy-D-manno-octulosonyl-lipid IV(A) + CMP (R04658, EC 2.4.99.12). Catalysed by 3-deoxy-D-manno-octulosonic-acid transferase: HGP31_02705.
8. 3-Deoxy-D-manno-octulosonyl-lipid IV(A) <=> KDO2-lipid IVA. 3-Deoxy-D-manno-octulosonyl-lipid IV(A) + CMP-3-deoxy-D-manno-octulosonate <=> KDO2-lipid IVA + CMP (R05074, EC 2.4.99.13). Catalysed by 3-deoxy-D-manno-octulosonic-acid transferase: HGP31_02705.
9. KDO2-lipid IVA <=> Lauroyl-KDO2-lipid IV(A). Dodecanoyl-[acyl-carrier protein] + KDO2-lipid IVA <=> Lauroyl-KDO2-lipid IV(A) + Acyl-carrier protein (R05146, EC 2.3.1.241). Catalysed by Kdo2-lipid IVA lauroyltransferase/acyltransferase: HGP31_00660, HGP31_21265.
10. Lauroyl-KDO2-lipid IV(A) <=> KDO2-lipid A. Reaction R05075.

[Methionine biosynthesis, aspartate => homoserine => methionine (module M00017, partly present)]
1. L-Aspartate <=> 4-Phospho-L-aspartate. Reaction R00480 (HGP31_24675), as in step 1 of module M00016.
2. 4-Phospho-L-aspartate <=> L-Aspartate 4-semialdehyde. Reaction R02291 (asd), as in step 2 of module M00016.
3. L-Aspartate 4-semialdehyde <=> L-Homoserine. Reaction R01773 (HGP31_05585), as in step 3 of module M00018. Alternatively: Reaction R01775 (HGP31_05585), as in step 3 of module M00018.
4. L-Homoserine <=> O-Succinyl-L-homoserine. Succinyl-CoA + L-Homoserine <=> CoA + O-Succinyl-L-homoserine (R01777, EC 2.3.1.46). Catalysed by homoserine O-acetyltransferase/O-succinyltransferase: HGP31_29385.
5. O-Succinyl-L-homoserine <=> L-Cystathionine. Reaction R03260.
6. From the product of step 3: L-Homoserine <=> O-Phospho-L-homoserine. Reaction R01771 (thrH, HGP31_00880), as in step 4 of module M00018.
7. O-Phospho-L-homoserine <=> L-Cystathionine. Reaction R13363.
8. L-Cystathionine <=> L-Homocysteine. L-Cystathionine + H2O <=> L-Homocysteine + Ammonia + Pyruvate (R01286, EC 4.4.1.13). Catalysed by cysteine-S-conjugate beta-lyase: HGP31_14865.
9. L-Homocysteine <=> L-Methionine. 5-Methyltetrahydrofolate + L-Homocysteine <=> Tetrahydrofolate + L-Methionine (R00946, EC 2.1.1.13). Catalysed by 5-methyltetrahydrofolate--homocysteine methyltransferase: metH (HGP31_17105). Alternatively: 5-Methyltetrahydropteroyltri-L-glutamate + L-Homocysteine <=> Tetrahydropteroyltri-L-glutamate + L-Methionine (R04405, EC 2.1.1.14). Catalysed by 5-methyltetrahydropteroyltriglutamate--homocysteine methyltransferase: metE (HGP31_25530).

[Reductive citrate cycle (Arnon-Buchanan cycle) (module M00173, partly present)]
1. Acetyl-CoA <=> Pyruvate. Reaction R01196 or R10866.
2. Pyruvate <=> Phosphoenolpyruvate. ATP + Pyruvate + H2O <=> AMP + Phosphoenolpyruvate + Orthophosphate (R00199, EC 2.7.9.2). Catalysed by pyruvate, water dikinase: ppsA (HGP31_22840).
3. Phosphoenolpyruvate <=> Oxaloacetate. Orthophosphate + Oxaloacetate <=> H2O + Phosphoenolpyruvate + CO2 (R00345, EC 4.1.1.31). Catalysed by phosphoenolpyruvate carboxylase: ppc (HGP31_05780).
- Alternative to steps 2-3: Pyruvate <=> Oxaloacetate. ATP + Pyruvate + HCO3- <=> ADP + Orthophosphate + Oxaloacetate (R00344, EC 6.4.1.1). Catalysed by pyruvate carboxylase subunit A: HGP31_21195; pyruvate carboxylase subunit B: oadA (HGP31_21190).
4. Oxaloacetate <=> (S)-Malate. Reaction R00342.
5. (S)-Malate <=> Fumarate. Reaction R01082 (HGP31_25135, HGP31_23635), as in step 9 of module M00009.
6. Fumarate <=> Succinate. Reaction R02164 (HGP31_08590, HGP31_08595, sdhC, sdhD), as in step 8 of module M00009.
7. Succinate <=> Succinyl-CoA. Reaction R00405 (sucD, sucC), as in step 7 of module M00009.
8. Succinyl-CoA <=> 2-Oxoglutarate. Reaction R01197.
9. 2-Oxoglutarate <=> Isocitrate. Reaction R00267 (icd, HGP31_20225), as in step 3 of module M00009.
10. Isocitrate <=> cis-Aconitate. Reaction R01900 (acnA, acnB), as in step 2 of module M00009.
11. cis-Aconitate <=> Citrate. Reaction R01325 (acnA, acnB), as in step 2 of module M00009.
12. Citrate <=> (3S)-Citryl-CoA. Reaction R01322.
13. (3S)-Citryl-CoA <=> Oxaloacetate + Acetyl-CoA. Reaction R00354.
